cis-vaccenate biosynthesis in an organism or community that the file does not name
Subsystem of filtered-Reactions.tbl (DriesClose/Validation-PaRMMoSaHN), a genome-scale metabolic model of an organism or community that the file does not name. It holds 21 reactions and 5 genes.

1. Butyryl-[acyl-carrier protein]:malonyl-CoA C-acyltransferase(decarboxylating, oxoacyl- and enoyl-reducing) (rxn05322_c0), EC 2.3.1.86
   H+ + NADH + But-2-enoyl-[acyl-carrier protein] -> NAD + Butyryl-ACP  (cytosol)
   Genes: KMAKEL_15470 or KMAKEL_19540

2. butyryl-[acyl-carrier protein]:malonyl-[acyl-carrier-protein] C-acyltransferase (decarboxylating) (rxn05346_c0), EC 2.3.1.179, 2.3.1.41
   H+ + Butyryl-ACP + Malonyl-acyl-carrierprotein- -> CO2 + 3-Oxohexanoyl-[acp] + ACP  (cytosol)
   Genes: KMAKEL_15470 or KMAKEL_15480 or KMAKEL_19540 or KMAKEL_19550 or KMAKEL_19555

3. Tetradecanoyl-[acyl-carrier protein]:malonyl-CoA C-acyltransferase(decarboxylating, oxoacyl- and enoyl-reducing) (rxn05323_c0), EC 2.3.1.86
   H+ + NADH + (2E)-Tetradecenoyl-[acp] -> NAD + Myristoyl-ACP  (cytosol)
   Genes: KMAKEL_15470 or KMAKEL_19540

4. Tetradecanoyl-[acyl-carrier protein]:malonyl-[acyl-carrier-protein] C-acyltransferase (decarboxylating) (rxn05344_c0), EC 2.3.1.179, 2.3.1.41
   H+ + Myristoyl-ACP + Malonyl-acyl-carrierprotein- -> CO2 + 3-oxohexadecanoyl-acp + ACP  (cytosol)
   Genes: KMAKEL_15470 or KMAKEL_15480 or KMAKEL_19540 or KMAKEL_19550 or KMAKEL_19555

5. Dodecanoyl-[acyl-carrier protein]:malonyl-CoA C-acyltransferase(decarboxylating, oxoacyl- and enoyl-reducing) (rxn05324_c0), EC 2.3.1.86
   H+ + NADH + (2E)-Dodecenoyl-[acp] -> NAD + Dodecanoyl-ACP  (cytosol)
   Genes: KMAKEL_15470 or KMAKEL_19540

6. dodecanoyl-[acyl-carrier-protein]:malonyl-[acyl-carrier-protein] C-acyltransferase (decarboxylating) (rxn05345_c0), EC 2.3.1.179, 2.3.1.41
   H+ + Dodecanoyl-ACP + Malonyl-acyl-carrierprotein- -> CO2 + 3-oxotetradecanoyl-acp + ACP  (cytosol)
   Genes: KMAKEL_15470 or KMAKEL_15480 or KMAKEL_19540 or KMAKEL_19550 or KMAKEL_19555

7. Octanoyl-[acyl-carrier protein]:malonyl-CoA C-acyltransferase(decarboxylating, oxoacyl- and enoyl-reducing) (rxn05325_c0), EC 2.3.1.86
   H+ + NADH + (2E)-Octenoyl-[acp] -> NAD + Octanoyl-ACP  (cytosol)
   Genes: KMAKEL_15470 or KMAKEL_19540

8. Octanoyl-[acyl-carrier protein]:malonyl-[acyl-carrier-protein] C-acyltransferase (decarboxylating) (rxn05343_c0), EC 2.3.1.179, 2.3.1.41
   H+ + Octanoyl-ACP + Malonyl-acyl-carrierprotein- -> CO2 + 3-oxodecanoyl-acp + ACP  (cytosol)
   Genes: KMAKEL_15470 or KMAKEL_15480 or KMAKEL_19540 or KMAKEL_19550 or KMAKEL_19555

9. Hexanoyl-[acyl-carrier protein]:malonyl-CoA C-acyltransferase(decarboxylating, oxoacyl- and enoyl-reducing) (rxn05326_c0), EC 2.3.1.86
   H+ + NADH + (2E)-Hexenoyl-[acp] -> NAD + Hexanoyl-ACP  (cytosol)
   Genes: KMAKEL_15470 or KMAKEL_19540

10. hexanoyl-[acyl-carrier protein]:malonyl-[acyl-carrier-protein] C-acyltransferase (decarboxylating) (rxn05350_c0), EC 2.3.1.179, 2.3.1.41
   H+ + Hexanoyl-ACP + Malonyl-acyl-carrierprotein- -> CO2 + 3-oxooctanoyl-acp + ACP  (cytosol)
   Genes: KMAKEL_15470 or KMAKEL_15480 or KMAKEL_19540 or KMAKEL_19550 or KMAKEL_19555

11. Decanoyl-[acyl-carrier protein]:malonyl-CoA C-acyltransferase(decarboxylating, oxoacyl- and enoyl-reducing) (rxn05327_c0), EC 2.3.1.86
   H+ + NADH + (2E)-Decenoyl-[acp] -> NAD + Decanoyl-ACP  (cytosol)
   Genes: KMAKEL_15470 or KMAKEL_19540

12. Decanoyl-[acyl-carrier protein]:malonyl-[acyl-carrier-protein] C-acyltransferase (decarboxylating) (rxn05348_c0), EC 2.3.1.179, 2.3.1.41
   H+ + Decanoyl-ACP + Malonyl-acyl-carrierprotein- -> CO2 + 3-oxododecanoyl-acp + ACP  (cytosol)
   Genes: KMAKEL_15470 or KMAKEL_15480 or KMAKEL_19540 or KMAKEL_19550 or KMAKEL_19555

13. Hexadecanoyl-[acyl-carrier protein]:malonyl-CoA C-acyltransferase(decarboxylating, oxoacyl- and enoyl-reducing) (rxn05328_c0), EC 2.3.1.86
   H+ + NADH + (2E)-Hexadecenoyl-[acp] -> NAD + hexadecanoyl-acp  (cytosol)
   Genes: KMAKEL_15470 or KMAKEL_19540

14. Acyl-[acyl-carrier-protein]:malonyl-[acyl-carrier-protein] C-acyltransferase (decarboxylating) (rxn05347_c0), EC 2.3.1.179, 2.3.1.41
   H+ + Malonyl-acyl-carrierprotein- + Acetyl-ACP -> CO2 + Acetoacetyl-ACP + ACP  (cytosol)
   Genes: KMAKEL_15470 or KMAKEL_15480 or KMAKEL_19540 or KMAKEL_19550 or KMAKEL_19555

15. acyl-[acyl-carrier-protein]:NAD+ oxidoreductase (rxn05994_c0), EC 1.3.1.9
   H+ + NADH + trans-2,3-Dehydroacyl-[acyl-carrier protein] -> NAD + Acyl-[acyl-carrier protein]  (cytosol)

16. rxn07579 (rxn07579_c0), EC 1.3.1.9
   H+ + NADH + (2E)-Octadecenoyl-[acp] -> NAD + Stearoyl-[acyl-carrier protein]  (cytosol)

17. enoyl-[acyl-carrier-protein] reductase (NADH) (n-C12:1) (rxn08386_c0), EC 1.3.1.9
   H+ + NADH + trans-3-cis-5-dodecenoyl-[acyl-carrier protein] <-> NAD + cis-dodec-5-enoyl-[acyl-carrier protein]  (cytosol)

18. enoyl-[acyl-carrier-protein] reductase (NADH) (n-C14:1) (rxn08390_c0), EC 1.3.1.9
   H+ + NADH + trans-3-cis-7-myristoleoyl-[acyl-carrier protein] <-> NAD + Tetradecenoyl-ACP  (cytosol)

19. trans hexadecenoyl-[acp] reductase (rxn08392_c0), EC 1.3.1.9
   H+ + NADH + (2E)-Hexadecenoyl-[acp] -> NAD + Palmitoyl-ACP  (cytosol)

20. enoyl-[acyl-carrier-protein] reductase (NADH) (n-C16:1) (rxn08394_c0), EC 1.3.1.9
   H+ + NADH + trans-3-cis-9-palmitoleoyl-[acyl-carrier protein] <-> NAD + Hexadecenoyl-ACP  (cytosol)

21. enoyl-[acyl-carrier-protein] reductase (NADH) (n-C18:1) (rxn08398_c0), EC 1.3.1.9
   H+ + NADH + trans-3-cis-11-vacceoyl-[acyl-carrier protein] <-> NAD + Octadecenoyl-ACP  (cytosol)